A KEGG organism pathway
Organism: Gadus morhua (Atlantic cod) (Eukaryotes > Animals > Fishes > other Teleostei) (part 2 of 2)
Genes are placed on KEGG's reference pathway by orthology. The organism may not use every step.

Further reactions
  1,2-Diacyl-sn-glycerol <=> Phosphatidate. Phosphatidate + H2O <=> 1,2-Diacyl-sn-glycerol + Orthophosphate (R02239, EC 3.1.3.4). Catalysed by phospholipid phosphatase: plpp1a (115542595), 115544138, plpp3 (115555204), plpp2b (115555845); phosphatidate phosphatase LPIN: lpin2 (115537107), 115557131, 115558484; diacylglycerol diphosphate phosphatase / phosphatidate phosphatase: plpp5 (115545915), plpp4 (115559465).
  Phosphatidylserine <=> Phosphatidylethanolamine. Phosphatidylserine <=> Phosphatidylethanolamine + CO2 (R02055, EC 4.1.1.65). Catalysed by phosphatidylserine decarboxylase: pisd (115532251).
  Phosphatidylethanolamine <=> Phosphatidate. Phosphatidylethanolamine + H2O <=> Ethanolamine + Phosphatidate (R02051, EC 3.1.4.4). Catalysed by phospholipase D1/2: pld1b (115537366), pld1a (115543755), pld2 (115547294); phospholipase D3/4: 115543820, 115543821, pld7 (115552278), pld3 (115561264).
  Phosphatidylcholine <=> Phosphatidate. Phosphatidylcholine + H2O <=> Phosphatidate + Choline (R01310, EC 3.1.4.4). Catalysed by phospholipase D1/2: pld1b, pld1a, pld2; phospholipase D3/4: 115543820, 115543821, pld7, pld3.
  Phosphatidate <=> 1-Acyl-sn-glycerol 3-phosphate. Phosphatidate + CoA <=> 1-Acyl-sn-glycerol 3-phosphate + Acyl-CoA (R02241, EC 2.3.1.51). Catalysed by lysophosphatidate acyltransferase: agpat2 (115542014); lysocardiolipin and lysophospholipid acyltransferase: lclat1 (115543706); lysophospholipid acyltransferase 1/2: mboat2b (115534180), mboat2a (115544453), mboat1 (115553397); lysophosphatidiate acyltransferase: agpat5 (115559878).
  1,2-Diacyl-sn-glycerol <=> Phosphatidate. ATP + 1,2-Diacyl-sn-glycerol <=> ADP + Phosphatidate (R02240, EC 2.7.1.107). Catalysed by diacylglycerol kinase (ATP): dgkd (115528864), dgke (115539994), dgkza (115546818).
  Phosphatidylcholine <=> (9Z,12Z,15Z)-Octadecatrienoic acid. Phosphatidylcholine + H2O <=> 1-Acyl-sn-glycero-3-phosphocholine + (9Z,12Z,15Z)-Octadecatrienoic acid (R07859, EC 3.1.1.4). Catalysed by phospholipase B1, membrane-associated: 115533897, si:dkey-177p2.18 (115534809), 115543832; cytosolic phospholipase A2: 115552777, 115559597; calcium-independent phospholipase A2: pla2g6 (115540571).
  Phosphatidylethanolamine <=> 1,2-Diacyl-sn-glycerol. Phosphatidylethanolamine + H2O <=> 1,2-Diacyl-sn-glycerol + Ethanolamine phosphate (R02052, EC 3.1.4.62). Catalysed by ceramide phosphoethanolamine synthase / phosphatidylethanolamine phospholipase C: samd8b (115531371), 115559958.
  Phosphatidylethanolamine <=> Phosphatidyl-N-methylethanolamine. S-Adenosyl-L-methionine + Phosphatidylethanolamine <=> S-Adenosyl-L-homocysteine + Phosphatidyl-N-methylethanolamine (R02056, EC 2.1.1.17). Catalysed by phosphatidylethanolamine/phosphatidyl-N-methylethanolamine N-methyltransferase: pemt (115531655).
  Phosphatidyl-N-methylethanolamine <=> Phosphatidyl-N-dimethylethanolamine. S-Adenosyl-L-methionine + Phosphatidyl-N-methylethanolamine <=> S-Adenosyl-L-homocysteine + Phosphatidyl-N-dimethylethanolamine (R03424, EC 2.1.1.71). Catalysed by phosphatidylethanolamine/phosphatidyl-N-methylethanolamine N-methyltransferase: pemt.
  Phosphatidyl-N-dimethylethanolamine <=> Phosphatidylcholine. S-Adenosyl-L-methionine + Phosphatidyl-N-dimethylethanolamine <=> S-Adenosyl-L-homocysteine + Phosphatidylcholine (R01320, EC 2.1.1.71). Catalysed by phosphatidylethanolamine/phosphatidyl-N-methylethanolamine N-methyltransferase: pemt.
  Phosphatidylethanolamine <=> 1,2-Diacyl-sn-glycerol. CDP-ethanolamine + 1,2-Diacyl-sn-glycerol <=> CMP + Phosphatidylethanolamine (R02057, EC 2.7.8.1). Catalysed by ethanolaminephosphotransferase: selenoi (115534057); choline/ethanolamine phosphotransferase: cept1b (115557266).
  Phosphatidylserine <=> Phosphatidylethanolamine. Phosphatidylethanolamine + L-Serine <=> Phosphatidylserine + Ethanolamine (R07376, EC 2.7.8.29). Catalysed by phosphatidylserine synthase 2: ptdss2 (115551319).
  ADP <=> ATP. ATP + NDP <=> ADP + Nucleoside triphosphate (R00331, EC 2.7.4.6). Catalysed by nucleoside-diphosphate kinase: nme2a (115531448), nme3 (115531883), nme6 (115534732), 115534945, nme7 (115555368), nme4 (115560246); adenylate/nucleoside-diphosphate kinase: ak9 (115534771).
  L-Ornithine <=> L-Glutamate 5-semialdehyde. L-Ornithine + 2-Oxoglutarate <=> L-Glutamate 5-semialdehyde + L-Glutamate (R00667, EC 2.6.1.13). Catalysed by ornithine--oxo-acid transaminase: oat (115531115).
  L-Glutamate 5-semialdehyde <=> L-Glutamyl 5-phosphate. L-Glutamate 5-semialdehyde + Orthophosphate + NADP+ <=> L-Glutamyl 5-phosphate + NADPH + H+ (R03313, EC 1.2.1.41). Catalysed by delta-1-pyrroline-5-carboxylate synthetase: aldh18a1.
  L-Ornithine <=> Putrescine. L-Ornithine <=> Putrescine + CO2 (R00670, EC 4.1.1.17). Catalysed by ornithine decarboxylase: odc1 (115543922).
  N-Methylputrescine <=> 1-Methylpyrrolinium. N-Methylputrescine + Oxygen + H+ <=> 1-Methylpyrrolinium + Hydrogen peroxide + Ammonia (R04027, EC 1.4.3.21). Catalysed by primary-amine oxidase: aoc2.
  S-Adenosylmethioninamine + Putrescine <=> Spermidine. S-Adenosylmethioninamine + Putrescine <=> 5'-Methylthioadenosine + Spermidine (R01920, EC 2.5.1.16). Catalysed by spermidine synthase: srm (115547519).
  sn-Glycerol 3-phosphate <=> Glycerone phosphate. sn-Glycerol 3-phosphate + FAD <=> Glycerone phosphate + FADH2 (R00848, EC 1.1.5.3). Catalysed by glycerol-3-phosphate dehydrogenase: gpd2 (115541640).
  sn-Glycerol 3-phosphate <=> 1-Acyl-sn-glycerol 3-phosphate. sn-Glycerol 3-phosphate + Acyl-CoA <=> 1-Acyl-sn-glycerol 3-phosphate + CoA (R00851, EC 2.3.1.15). Catalysed by glycerol-3-phosphate O-acyltransferase 1/2: gpam (115531008), gpat2 (115545279).
  D-Ribulose 5-phosphate <=> D-Xylulose 5-phosphate (R01529, EC 5.1.3.1). Catalysed by ribulose-phosphate 3-epimerase: rpe (115533567).
  4-Hydroxy-3-polyprenylbenzoate <=> 3,4-Dihydroxy-5-polyprenylbenzoate. 4-Hydroxy-3-polyprenylbenzoate + 2 Reduced [2Fe-2S] ferredoxin + Oxygen + 2 H+ <=> 3,4-Dihydroxy-5-polyprenylbenzoate + 2 Oxidized [2Fe-2S] ferredoxin + H2O (R08770, EC 1.14.15.45). Catalysed by 4-hydroxy-3-polyprenylbenzoate 5-hydroxylase / 2-methoxy-6-polyprenylphenol 4-hydroxylase: coq6 (115544164).
  3,4-Dihydroxy-5-polyprenylbenzoate <=> 3-Methoxy-4-hydroxy-5-polyprenylbenzoate. 3,4-Dihydroxy-5-polyprenylbenzoate + S-Adenosyl-L-methionine <=> 3-Methoxy-4-hydroxy-5-polyprenylbenzoate + S-Adenosyl-L-homocysteine (R08771, EC 2.1.1.114). Catalysed by polyprenyldihydroxybenzoate methyltransferase / 3-demethylubiquinol 3-O-methyltransferase: coq3 (115554497).
  3-Methoxy-4-hydroxy-5-polyprenylbenzoate <=> 2-Polyprenyl-6-methoxyphenol. 3-Methoxy-4-hydroxy-5-polyprenylbenzoate <=> 2-Polyprenyl-6-methoxyphenol + CO2 (R08772, EC 4.1.1.130). Catalysed by 4-hydroxy-3-methoxy-5-polyprenylbenzoate decarboxylase: coq4 (115543027).
  2-Polyprenyl-6-methoxyphenol <=> 2-Polyprenyl-6-methoxy-1,4-benzoquinone. 2-Polyprenyl-6-methoxyphenol + Oxygen <=> 2-Polyprenyl-6-methoxy-1,4-benzoquinone + H2O (R08773, EC 1.14.13.-). Catalysed by 4-hydroxy-3-polyprenylbenzoate 5-hydroxylase / 2-methoxy-6-polyprenylphenol 4-hydroxylase: coq6.
  2-Polyprenyl-6-methoxy-1,4-benzoquinone <=> 2-Polyprenyl-3-methyl-6-methoxy-1,4-benzoquinone. 2-Polyprenyl-6-methoxy-1,4-benzoquinone + S-Adenosyl-L-methionine <=> 2-Polyprenyl-3-methyl-6-methoxy-1,4-benzoquinone + S-Adenosyl-L-homocysteine (R08774). Catalysed by 2-methoxy-6-polyprenyl-1,4-benzoquinol methylase: coq5.
  2-Polyprenyl-3-methyl-5-hydroxy-6-methoxy-1,4-benzoquinone <=> Ubiquinone. 2-Polyprenyl-3-methyl-5-hydroxy-6-methoxy-1,4-benzoquinone + S-Adenosyl-L-methionine <=> Ubiquinone + S-Adenosyl-L-homocysteine (R08781, EC 2.1.1.64). Catalysed by polyprenyldihydroxybenzoate methyltransferase / 3-demethylubiquinol 3-O-methyltransferase: coq3.
  2-Polyprenyl-3-methyl-6-methoxy-1,4-benzoquinone <=> 2-Polyprenyl-3-methyl-5-hydroxy-6-methoxy-1,4-benzoquinone. 2-Polyprenyl-3-methyl-6-methoxy-1,4-benzoquinone + NADH + Oxygen <=> 2-Polyprenyl-3-methyl-5-hydroxy-6-methoxy-1,4-benzoquinone + NAD+ + H2O (R13408, EC 1.14.13.253). Catalysed by 3-demethoxyubiquinone 3-hydroxylase (NADH): coq7 (115540897).
  D-Fructose 6-phosphate <=> D-Fructose 1,6-bisphosphate. ATP + D-Fructose 6-phosphate <=> ADP + D-Fructose 1,6-bisphosphate (R00756, EC 2.7.1.11). Catalysed by 6-phosphofructokinase 1: pfkla (115533035), pfkpa (115537609), pfkma (115540575), pfkp (115548889).
  D-Fructose 1,6-bisphosphate <=> Glycerone phosphate + D-Glyceraldehyde 3-phosphate (R01068, EC 4.1.2.13). Catalysed by fructose-bisphosphate aldolase, class I: 115531475, aldoa (115538277), aldocb (115547031), aldob (115552013), aldoca (115561766).
  D-Glyceraldehyde 3-phosphate <=> Glycerone phosphate (R01015, EC 5.3.1.1). Catalysed by triosephosphate isomerase (TIM): tpi1b (115553980).
  D-Glyceraldehyde 3-phosphate <=> 3-Phospho-D-glyceroyl phosphate. D-Glyceraldehyde 3-phosphate + Orthophosphate + NAD+ <=> 3-Phospho-D-glyceroyl phosphate + NADH + H+ (R01061, EC 1.2.1.12). Catalysed by glyceraldehyde 3-phosphate dehydrogenase (phosphorylating): 115535818, gapdh (115554718); glyceraldehyde-3-phosphate dehydrogenase (phosphorylating), spermatogenic: gapdhs (115554404).
  D-Glyceraldehyde 3-phosphate + D-Fructose 6-phosphate <=> D-Erythrose 4-phosphate + D-Xylulose 5-phosphate. D-Fructose 6-phosphate + D-Glyceraldehyde 3-phosphate <=> D-Erythrose 4-phosphate + D-Xylulose 5-phosphate (R01067, EC 2.2.1.1). Catalysed by transketolase: tktb (115559879).
  D-Glyceraldehyde 3-phosphate + Sedoheptulose 7-phosphate <=> D-Xylulose 5-phosphate + D-Ribose 5-phosphate. Sedoheptulose 7-phosphate + D-Glyceraldehyde 3-phosphate <=> D-Ribose 5-phosphate + D-Xylulose 5-phosphate (R01641, EC 2.2.1.1). Catalysed by transketolase: tktb.
  D-Ribose 5-phosphate <=> 5-Phospho-alpha-D-ribose 1-diphosphate. ATP + D-Ribose 5-phosphate <=> AMP + 5-Phospho-alpha-D-ribose 1-diphosphate (R01049, EC 2.7.6.1). Catalysed by ribose-phosphate pyrophosphokinase: 115541793.
  D-Ribose 5-phosphate <=> D-Ribulose 5-phosphate (R01056, EC 5.3.1.6). Catalysed by ribose 5-phosphate isomerase A: rpia (115543624).
  D-Glyceraldehyde 3-phosphate + Sedoheptulose 7-phosphate <=> D-Erythrose 4-phosphate + D-Fructose 6-phosphate. Sedoheptulose 7-phosphate + D-Glyceraldehyde 3-phosphate <=> D-Erythrose 4-phosphate + D-Fructose 6-phosphate (R08575, EC 2.2.1.2). Catalysed by transaldolase: taldo1 (115559311).
  L-2-Aminoadipate <=> 2-Oxoadipate. L-2-Aminoadipate + 2-Oxoglutarate <=> 2-Oxoadipate + L-Glutamate (R01939, EC 2.6.1.39). Catalysed by kynurenine/2-aminoadipate aminotransferase: aadat (115529791).
  2-Oxoadipate <=> Glutaryl-CoA. 2-Oxoadipate + CoA + NAD+ <=> Glutaryl-CoA + CO2 + NADH + H+ (R01933, EC 1.2.1.-). Catalysed by dihydrolipoyl dehydrogenase: dld; 2-oxoadipate dehydrogenase E1 component: dhtkd1 (115550533).
  Glutaryl-CoA <=> Crotonoyl-CoA. Glutaryl-CoA + Electron-transferring flavoprotein <=> Crotonoyl-CoA + Reduced electron-transferring flavoprotein + CO2 (R02488, EC 1.3.8.6). Catalysed by glutaryl-CoA dehydrogenase: gcdhb (115533358).
  L-2-Aminoadipate 6-semialdehyde <=> N6-(L-1,3-Dicarboxypropyl)-L-lysine. N6-(L-1,3-Dicarboxypropyl)-L-lysine + NAD+ + H2O <=> L-Glutamate + L-2-Aminoadipate 6-semialdehyde + NADH + H+ (R02313, EC 1.5.1.9). Catalysed by alpha-aminoadipic semialdehyde synthase: aass (115550831).
  N6-(L-1,3-Dicarboxypropyl)-L-lysine <=> L-Lysine. N6-(L-1,3-Dicarboxypropyl)-L-lysine + NADP+ + H2O <=> L-Lysine + 2-Oxoglutarate + NADPH + H+ (R00716, EC 1.5.1.8). Catalysed by alpha-aminoadipic semialdehyde synthase: aass.
  L-2-Aminoadipate <=> L-2-Aminoadipate 6-semialdehyde. L-2-Aminoadipate 6-semialdehyde + NAD+ + H2O <=> L-2-Aminoadipate + NADH + H+ (R03102, EC 1.2.1.31). Catalysed by aldehyde dehydrogenase family 7 member A1: aldh7a1.
  L-2-Aminoadipate <=> L-2-Aminoadipate 6-semialdehyde. L-2-Aminoadipate 6-semialdehyde + NADP+ + H2O <=> L-2-Aminoadipate + NADPH + H+ (R03103, EC 1.2.1.31). Catalysed by aldehyde dehydrogenase family 7 member A1: aldh7a1.
  Cephalosporin C <=> (7R)-7-(5-Carboxy-5-oxopentanoyl)aminocephalosporinate. Cephalosporin C + H2O + Oxygen <=> (7R)-7-(5-Carboxy-5-oxopentanoyl)aminocephalosporinate + Ammonia + Hydrogen peroxide (R07400, EC 1.4.3.3). Catalysed by D-amino-acid oxidase: dao (115557692).
  S-Adenosyl-L-methionine <=> S-Adenosylmethioninamine. S-Adenosyl-L-methionine + H+ <=> S-Adenosylmethioninamine + CO2 (R00178, EC 4.1.1.50). Catalysed by S-adenosylmethionine decarboxylase: amd1 (115534321).
  L-Arginine <=> Urea + L-Ornithine. L-Arginine + H2O <=> L-Ornithine + Urea (R00551, EC 3.5.3.1). Catalysed by arginase: arg1 (115530761), arg2 (115544078).
  L-Arginine <=> L-Citrulline. 2 L-Arginine + 4 Oxygen + 3 NADPH + 3 H+ <=> 2 Nitric oxide + 2 L-Citrulline + 3 NADP+ + 4 H2O (R00557, EC 1.14.13.39). Catalysed by nitric-oxide synthase, brain: nos1 (115544942).
  Propanoyl-CoA <=> (S)-Methylmalonyl-CoA. ATP + Propanoyl-CoA + HCO3- <=> ADP + Orthophosphate + (S)-Methylmalonyl-CoA (R01859, EC 6.4.1.3). Catalysed by propionyl-CoA carboxylase alpha subunit: pcca (115560451); propionyl-CoA carboxylase beta subunit: pccb (115543438).
  Isocitrate <=> Oxalosuccinate. Isocitrate + NADP+ <=> Oxalosuccinate + NADPH + H+ (R01899, EC 1.1.1.42). Catalysed by isocitrate dehydrogenase: idh2 (115550656).
  Oxalosuccinate <=> 2-Oxoglutarate. Oxalosuccinate <=> 2-Oxoglutarate + CO2 (R00268, EC 1.1.1.42). Catalysed by isocitrate dehydrogenase: idh2.
  (S)-Malate <=> Fumarate. (S)-Malate <=> Fumarate + H2O (R01082, EC 4.2.1.2). Catalysed by fumarate hydratase, class II: fh (115531325).
  D-Glucose 1-phosphate <=> alpha-D-Glucose 6-phosphate (R00959, EC 5.4.2.2). Catalysed by phosphoglucomutase: 115549387, pgm1 (115555134); phosphoglucomutase / phosphopentomutase: pgm2 (115540303).
  alpha-D-Glucose 6-phosphate <=> beta-D-Glucose 6-phosphate (R02739, EC 5.3.1.9). Catalysed by glucose-6-phosphate isomerase: gpia (115550673), gpib (115559151).
  beta-D-Glucose 6-phosphate <=> D-Glucono-1,5-lactone 6-phosphate. beta-D-Glucose 6-phosphate + NADP+ <=> D-Glucono-1,5-lactone 6-phosphate + NADPH + H+ (R02736, EC 1.1.1.363, 1.1.1.49). Catalysed by glucose-6-phosphate 1-dehydrogenase: g6pd (115546212); hexose-6-phosphate dehydrogenase: h6pd (115557601).
  D-Glucono-1,5-lactone 6-phosphate <=> 6-Phospho-D-gluconate. D-Glucono-1,5-lactone 6-phosphate + H2O <=> 6-Phospho-D-gluconate (R02035, EC 3.1.1.31). Catalysed by 6-phosphogluconolactonase: pgls (115561451); hexose-6-phosphate dehydrogenase: h6pd.
  6-Phospho-D-gluconate <=> D-Ribulose 5-phosphate. 6-Phospho-D-gluconate + NADP+ <=> D-Ribulose 5-phosphate + CO2 + NADPH + H+ (R01528, EC 1.1.1.44). Catalysed by 6-phosphogluconate dehydrogenase: pgd (115545422).
  6-Phospho-D-gluconate <=> D-Ribulose 5-phosphate. 6-Phospho-D-gluconate + NAD+ <=> D-Ribulose 5-phosphate + CO2 + NADH + H+ (R10221, EC 1.1.1.343). Catalysed by 6-phosphogluconate dehydrogenase: pgd.
  beta-D-Glucose 6-phosphate <=> D-Glucono-1,5-lactone 6-phosphate. beta-D-Glucose 6-phosphate + NAD+ <=> D-Glucono-1,5-lactone 6-phosphate + NADH + H+ (R10907, EC 1.1.1.363). Catalysed by glucose-6-phosphate 1-dehydrogenase: g6pd.
  alpha-D-Glucose 6-phosphate <=> beta-D-Fructose 6-phosphate (R02740, EC 5.3.1.9). Catalysed by glucose-6-phosphate isomerase: gpia, gpib.
  alpha-D-Glucose 6-phosphate <=> D-Fructose 6-phosphate (R13199, EC 5.3.1.9). Catalysed by glucose-6-phosphate isomerase: gpia, gpib.
  D-Glucose 1-phosphate <=> D-Glucose 6-phosphate (R08639, EC 5.4.2.2). Catalysed by phosphoglucomutase: 115549387, pgm1.
  D-Glucose 6-phosphate <=> D-Glucose. ATP + D-Glucose <=> ADP + D-Glucose 6-phosphate (R00299, EC 2.7.1.1, 2.7.1.2). Catalysed by hexokinase: 115540429, hk2 (115544957), 115546972, 115558187; glucokinase: gck (115553298).
  D-Gluconic acid <=> 6-Phospho-D-gluconate. ATP + D-Gluconic acid <=> ADP + 6-Phospho-D-gluconate (R01737, EC 2.7.1.12). Catalysed by gluconokinase: idnk (115545872).
  D-Glucose 6-phosphate <=> D-Glucose. D-Glucose 6-phosphate + H2O <=> D-Glucose + Orthophosphate (R00303, EC 3.1.3.9). Catalysed by glucose-6-phosphatase: g6pc1a.2 (115530834), g6pc3 (115530905).
  D-Glucose 6-phosphate <=> D-Fructose 6-phosphate (R00771, EC 5.3.1.9). Catalysed by glucose-6-phosphate isomerase: gpia, gpib.
  D-Glucose 6-phosphate <=> 1D-myo-Inositol 3-phosphate (R07324, EC 5.5.1.4). Catalysed by myo-inositol-1-phosphate synthase: isyna1 (115544125).
  Starch <=> D-Glucose 1-phosphate. Starch + Orthophosphate <=> Amylose + D-Glucose 1-phosphate (R02111, EC 2.4.1.1). Catalysed by glycogen phosphorylase: pygm (115529859), pygl (115544058), pygma (115546743).
  Starch <=> Maltose + Dextrin. Starch <=> Dextrin + Maltose (R02112, EC 3.2.1.1). Catalysed by alpha-amylase: amy2a (115549134).
  Maltodextrin <=> Maltose. Maltodextrin + H2O <=> Maltose (R11262, EC 3.2.1.1). Catalysed by alpha-amylase: amy2a.
  alpha,alpha-Trehalose <=> D-Glucose. alpha,alpha-Trehalose + H2O <=> 2 D-Glucose (R00010, EC 3.2.1.28). Catalysed by alpha,alpha-trehalase: treh (115560803).
  Succinate <=> Succinyl-CoA. GTP + Succinate + CoA <=> GDP + Orthophosphate + Succinyl-CoA (R00432, EC 6.2.1.4). Catalysed by succinyl-CoA synthetase alpha subunit: suclg1 (115539954); succinyl-CoA synthetase beta subunit: sucla2 (115532787), suclg2 (115557005).
  Succinate <=> Succinyl-CoA. ITP + Succinate + CoA <=> IDP + Orthophosphate + Succinyl-CoA (R00727, EC 6.2.1.4). Catalysed by succinyl-CoA synthetase alpha subunit: suclg1; succinyl-CoA synthetase beta subunit: sucla2, suclg2.
  Succinate <=> Fumarate. Quinone + Succinate <=> Hydroquinone + Fumarate (R02164, EC 1.3.5.1). Catalysed by succinate dehydrogenase (ubiquinone) flavoprotein subunit: sdha (115554666); succinate dehydrogenase (ubiquinone) iron-sulfur subunit: sdhb (115557454); succinate dehydrogenase (ubiquinone) cytochrome b560 subunit: sdhc (115548247); succinate dehydrogenase (ubiquinone) membrane anchor subunit: sdhdb (115561420).
  L-Threonine <=> Glycine. L-Threonine <=> Glycine + Acetaldehyde (R00751, EC 4.1.2.48). Catalysed by threonine aldolase: tha1 (115530655).
  L-Threonine <=> 2-Oxobutanoate. L-Threonine <=> 2-Oxobutanoate + Ammonia (R00996, EC 4.3.1.19). Catalysed by threonine dehydratase: 115560485.
  Fe-coproporphyrin III <=> Coproporphyrin III. Fe-coproporphyrin III + 2 H+ <=> Coproporphyrin III + Fe2+ (R11329, EC 4.99.1.9). Catalysed by protoporphyrin/coproporphyrin ferrochelatase: fech.
  Aminofructose 6-phosphate <=> Iminoerythrose 4-phosphate. Aminofructose 6-phosphate + D-Ribose 5-phosphate <=> Iminoerythrose 4-phosphate + Sedoheptulose 7-phosphate (R06590, EC 2.2.1.1). Catalysed by transketolase: tktb.
  Cadaverine <=> 5-Aminopentanal. Cadaverine + H2O + Oxygen <=> 5-Aminopentanal + Ammonia + Hydrogen peroxide (R06740, EC 1.4.3.21). Catalysed by primary-amine oxidase: aoc2.
  AMP <=> ADP. ATP + AMP <=> 2 ADP (R00127, EC 2.7.4.3). Catalysed by adenylate kinase: ak6 (115545235); adenylate/nucleoside-diphosphate kinase: ak9.
  IMP <=> 1-(5'-Phosphoribosyl)-5-formamido-4-imidazolecarboxamide. IMP + H2O <=> 1-(5'-Phosphoribosyl)-5-formamido-4-imidazolecarboxamide (R01127, EC 3.5.4.10). Catalysed by phosphoribosylaminoimidazolecarboxamide formyltransferase / IMP cyclohydrolase: atic (115558503).
  Xanthosine 5'-phosphate <=> Xanthine. Xanthosine 5'-phosphate + Diphosphate <=> Xanthine + 5-Phospho-alpha-D-ribose 1-diphosphate (R02142, EC 2.4.2.8). Catalysed by hypoxanthine phosphoribosyltransferase: hprt1l (115551373), hprt1 (115552895).
  Xanthosine 5'-phosphate <=> Xanthosine. Xanthosine 5'-phosphate + H2O <=> Xanthosine + Orthophosphate (R02719, EC 3.1.3.5). Catalysed by 5'-nucleotidase: 115533947, 115550496.
  Xanthosine <=> Xanthine. Xanthosine + Orthophosphate <=> Xanthine + alpha-D-Ribose 1-phosphate (R02297, EC 2.4.2.1). Catalysed by purine-nucleoside phosphorylase: pnp4a (115557518).
  AMP <=> ADP. Nucleoside triphosphate + AMP <=> NDP + ADP (R00333, EC 2.7.4.10). Catalysed by nucleoside-triphosphate--adenylate kinase: ak3 (115542026).
  L-Asparagine <=> L-Aspartate. L-Asparagine + H2O <=> L-Aspartate + Ammonia (R00485, EC 3.5.1.1). Catalysed by L-asparaginase / beta-aspartyl-peptidase: si:dkey-103j14.5 (115559621), asrgl1 (115560218).
  Sulfate <=> Adenylyl sulfate. ATP + Sulfate <=> Diphosphate + Adenylyl sulfate (R00529, EC 2.7.7.4). Catalysed by 3'-phosphoadenosine 5'-phosphosulfate synthase: papss1 (115540347), 115559783.
  L-Asparagine <=> L-Aspartate. ATP + L-Aspartate + L-Glutamine + H2O <=> AMP + Diphosphate + L-Asparagine + L-Glutamate (R00578, EC 6.3.5.4). Catalysed by asparagine synthase (glutamine-hydrolysing): asns (115535792).
  N-Acetylornithine <=> L-Ornithine. N-Acetylornithine + H2O <=> Acetate + L-Ornithine (R00669, EC 3.5.1.14). Catalysed by aminoacylase: acy1 (115539146).
  (S)-Lactate <=> Pyruvate. (S)-Lactate + NAD+ <=> Pyruvate + NADH + H+ (R00703, EC 1.1.1.27). Catalysed by L-lactate dehydrogenase: ldhbb (115550664).
  Ethanol <=> Acetaldehyde. Ethanol + NADP+ <=> Acetaldehyde + NADPH + H+ (R00746, EC 1.1.1.2). Catalysed by alcohol dehydrogenase (NADP+): 115554169.
  Ethanol <=> Acetaldehyde. Ethanol + NAD+ <=> Acetaldehyde + NADH + H+ (R00754, EC 1.1.1.1). Catalysed by S-(hydroxymethyl)glutathione dehydrogenase / alcohol dehydrogenase: 115543781.
  5-Phosphoribosylamine <=> 5-Phospho-alpha-D-ribose 1-diphosphate. 5-Phosphoribosylamine + Diphosphate + L-Glutamate <=> L-Glutamine + 5-Phospho-alpha-D-ribose 1-diphosphate + H2O (R01072, EC 2.4.2.14). Catalysed by amidophosphoribosyltransferase: ppat (115555974).
  L-Leucine <=> 4-Methyl-2-oxopentanoate. L-Leucine + 2-Oxoglutarate <=> 4-Methyl-2-oxopentanoate + L-Glutamate (R01090, EC 2.6.1.42). Catalysed by branched-chain amino acid aminotransferase: bcat2.
  Butanoyl-CoA <=> Crotonoyl-CoA. Butanoyl-CoA + FAD <=> FADH2 + Crotonoyl-CoA (R01175, EC 1.3.3.6, 1.3.8.1, 1.3.8.7). Catalysed by acyl-CoA oxidase: acox3, acox1; butyryl-CoA dehydrogenase: acads (115531828); acyl-CoA dehydrogenase: acadm (115549069); short-chain 2-methylacyl-CoA dehydrogenase: acadsb (115531187).
  alpha-D-Glucose <=> beta-D-Glucose (R01602, EC 5.1.3.3). Catalysed by aldose 1-epimerase: galm (115559450).
  beta-D-Glucose <=> beta-D-Glucose 6-phosphate. ATP + beta-D-Glucose <=> ADP + beta-D-Glucose 6-phosphate (R01600, EC 2.7.1.1, 2.7.1.2). Catalysed by hexokinase: 115540429, hk2, 115546972, 115558187; glucokinase: gck.
  beta-D-Glucose <=> beta-D-Glucose 6-phosphate. beta-D-Glucose + ADP <=> beta-D-Glucose 6-phosphate + AMP (R09086, EC 2.7.1.147). Catalysed by ADP-dependent glucokinase: adpgk (115551494), adpgk2 (115558276).
  alpha-D-Glucose <=> alpha-D-Glucose 6-phosphate. ATP + alpha-D-Glucose <=> ADP + alpha-D-Glucose 6-phosphate (R01786, EC 2.7.1.1, 2.7.1.2). Catalysed by hexokinase: 115540429, hk2, 115546972, 115558187; glucokinase: gck.
  (S)-3-Hydroxybutanoyl-CoA <=> Acetoacetyl-CoA. (S)-3-Hydroxybutanoyl-CoA + NAD+ <=> Acetoacetyl-CoA + NADH + H+ (R01975, EC 1.1.1.35). Catalysed by 3-hydroxyacyl-CoA dehydrogenase: hadh (115540170); enoyl-CoA hydratase / 3-hydroxyacyl-CoA dehydrogenase / 3,2-trans-enoyl-CoA isomerase: ehhadh (115533260).
  2-Hexaprenyl-3-methyl-5-hydroxy-6-methoxy-1,4-benzoquinone <=> Ubiquinone-6. 2-Hexaprenyl-3-methyl-5-hydroxy-6-methoxy-1,4-benzoquinone + S-Adenosyl-L-methionine <=> Ubiquinone-6 + S-Adenosyl-L-homocysteine (R02175, EC 2.1.1.64). Catalysed by polyprenyldihydroxybenzoate methyltransferase / 3-demethylubiquinol 3-O-methyltransferase: coq3.
  Bilirubin <=> Bilirubin beta-diglucuronide. 2 UDP-glucuronate + Bilirubin <=> 2 UDP + Bilirubin beta-diglucuronide (R02389, EC 2.4.1.17). Catalysed by glucuronosyltransferase: 115532929, 115546812, 115546859, 115546860, 115546861.
  Bilirubin beta-diglucuronide <=> D-Urobilinogen. Bilirubin beta-diglucuronide + 2 H2O + 3 Reduced acceptor <=> D-Urobilinogen + 2 D-Glucuronate + 3 Acceptor (R04979, EC 3.2.1.31). Catalysed by beta-glucuronidase: gusb (115547327).
  Bilirubin <=> Biliverdin. Bilirubin + NAD+ <=> Biliverdin + NADH + H+ (R02391, EC 1.3.1.24). Catalysed by biliverdin reductase / flavin reductase: blvrb (115560834).
  Bilirubin <=> Biliverdin. Bilirubin + NADP+ <=> Biliverdin + NADPH + H+ (R02393, EC 1.3.1.24). Catalysed by biliverdin reductase / flavin reductase: blvrb.
  Prunasin <=> Mandelonitrile. Prunasin + H2O <=> Mandelonitrile + D-Glucose (R02558, EC 3.2.1.21). Catalysed by beta-glucosidase: gba3.
  Long-chain acyl-CoA <=> Long-chain fatty acid. Long-chain acyl-CoA + H2O <=> Long-chain fatty acid + CoA (R09450, EC 3.1.2.2). Catalysed by acyl-coenzyme A thioesterase THEM4: them4 (115554011); acyl-coenzyme A thioesterase 7: acot7 (115546552).
  Prunasin <=> Amygdalin. Prunasin + D-Glucose <=> Amygdalin + H2O (R02985, EC 3.2.1.21). Catalysed by beta-glucosidase: gba3.
  (S)-3-Hydroxybutanoyl-CoA <=> Crotonoyl-CoA. (S)-3-Hydroxybutanoyl-CoA <=> Crotonoyl-CoA + H2O (R03026, EC 4.2.1.17). Catalysed by enoyl-CoA hydratase: echs1 (115560409); enoyl-CoA hydratase / 3-hydroxyacyl-CoA dehydrogenase / 3,2-trans-enoyl-CoA isomerase: ehhadh; enoyl-CoA hydratase / long-chain 3-hydroxyacyl-CoA dehydrogenase: hadhab (115543416).
  (S)-2-Methylbutanoyl-CoA <=> 2-Methylbut-2-enoyl-CoA. (S)-2-Methylbutanoyl-CoA + Acceptor <=> 2-Methylbut-2-enoyl-CoA + Reduced acceptor (R03172, EC 1.3.8.1, 1.3.8.5, 1.3.8.7). Catalysed by butyryl-CoA dehydrogenase: acads; acyl-CoA dehydrogenase: acadm; short-chain 2-methylacyl-CoA dehydrogenase: acadsb.
  Links (S)-2-Methylbutanoyl-CoA and CoA. (S)-2-Methylbutanoyl-CoA + Enzyme N6-(dihydrolipoyl)lysine <=> CoA + [Dihydrolipoyllysine-residue (2-methylpropanoyl)transferase] S-(2-methylbutanoyl)dihydrolipoyllysine (R03174, EC 2.3.1.168). Catalysed by 2-oxoisovalerate dehydrogenase E2 component (dihydrolipoyl transacylase): dbt (115555532).
  Lathosterol <=> 5alpha-Cholest-8-en-3beta-ol (R03353, EC 5.3.3.5). Catalysed by cholestenol Delta-isomerase: ebp.
  Calcidiol <=> Vitamin D3. Calcidiol + [Oxidized NADPH---hemoprotein reductase] + H2O <=> Vitamin D3 + [Reduced NADPH---hemoprotein reductase] + Oxygen (R03611, EC 1.14.14.24). Catalysed by vitamin D 25-hydroxylase: cyp2r1 (115558955).
  5-Phosphoribosylamine <=> 5'-Phosphoribosylglycinamide. ATP + 5-Phosphoribosylamine + Glycine <=> ADP + Orthophosphate + 5'-Phosphoribosylglycinamide (R04144, EC 6.3.4.13). Catalysed by phosphoribosylamine--glycine ligase / phosphoribosylglycinamide formyltransferase / phosphoribosylformylglycinamidine cyclo-ligase: gart (115543686).
  5'-Phosphoribosylglycinamide <=> 5'-Phosphoribosyl-N-formylglycinamide. 10-Formyltetrahydrofolate + 5'-Phosphoribosylglycinamide <=> Tetrahydrofolate + 5'-Phosphoribosyl-N-formylglycinamide (R04325, EC 2.1.2.2). Catalysed by phosphoribosylamine--glycine ligase / phosphoribosylglycinamide formyltransferase / phosphoribosylformylglycinamidine cyclo-ligase: gart.
  5'-Phosphoribosyl-N-formylglycinamide <=> 2-(Formamido)-N1-(5'-phosphoribosyl)acetamidine. ATP + 5'-Phosphoribosyl-N-formylglycinamide + L-Glutamine + H2O <=> ADP + Orthophosphate + 2-(Formamido)-N1-(5'-phosphoribosyl)acetamidine + L-Glutamate (R04463, EC 6.3.5.3). Catalysed by phosphoribosylformylglycinamidine synthase: pfas (115555433).
  2-(Formamido)-N1-(5'-phosphoribosyl)acetamidine <=> Aminoimidazole ribotide. ATP + 2-(Formamido)-N1-(5'-phosphoribosyl)acetamidine <=> ADP + Orthophosphate + Aminoimidazole ribotide (R04208, EC 6.3.3.1). Catalysed by phosphoribosylamine--glycine ligase / phosphoribosylglycinamide formyltransferase / phosphoribosylformylglycinamidine cyclo-ligase: gart.
  1-(5-Phospho-D-ribosyl)-5-amino-4-imidazolecarboxylate <=> Aminoimidazole ribotide. 1-(5-Phospho-D-ribosyl)-5-amino-4-imidazolecarboxylate <=> Aminoimidazole ribotide + CO2 (R04209, EC 4.1.1.21). Catalysed by phosphoribosylaminoimidazole carboxylase / phosphoribosylaminoimidazole-succinocarboxamide synthase: 115555973, paics (115555976).
  1-(5-Phospho-D-ribosyl)-5-amino-4-imidazolecarboxylate <=> 1-(5'-Phosphoribosyl)-5-amino-4-(N-succinocarboxamide)-imidazole. ATP + 1-(5-Phospho-D-ribosyl)-5-amino-4-imidazolecarboxylate + L-Aspartate <=> ADP + Orthophosphate + 1-(5'-Phosphoribosyl)-5-amino-4-(N-succinocarboxamide)-imidazole (R04591, EC 6.3.2.6). Catalysed by phosphoribosylaminoimidazole carboxylase / phosphoribosylaminoimidazole-succinocarboxamide synthase: 115555973, paics.
  1-(5'-Phosphoribosyl)-5-amino-4-(N-succinocarboxamide)-imidazole <=> 1-(5'-Phosphoribosyl)-5-amino-4-imidazolecarboxamide. 1-(5'-Phosphoribosyl)-5-amino-4-(N-succinocarboxamide)-imidazole <=> Fumarate + 1-(5'-Phosphoribosyl)-5-amino-4-imidazolecarboxamide (R04559, EC 4.3.2.2). Catalysed by adenylosuccinate lyase: adsl (115535561).
  1-(5'-Phosphoribosyl)-5-amino-4-imidazolecarboxamide <=> 1-(5'-Phosphoribosyl)-5-formamido-4-imidazolecarboxamide. 10-Formyltetrahydrofolate + 1-(5'-Phosphoribosyl)-5-amino-4-imidazolecarboxamide <=> Tetrahydrofolate + 1-(5'-Phosphoribosyl)-5-formamido-4-imidazolecarboxamide (R04560, EC 2.1.2.3). Catalysed by phosphoribosylaminoimidazolecarboxamide formyltransferase / IMP cyclohydrolase: atic.
  (2S,3S)-3-Hydroxy-2-methylbutanoyl-CoA <=> 2-Methylacetoacetyl-CoA. (2S,3S)-3-Hydroxy-2-methylbutanoyl-CoA + NAD+ <=> 2-Methylacetoacetyl-CoA + NADH + H+ (R04203, EC 1.1.1.178, 1.1.1.35). Catalysed by 3-hydroxyacyl-CoA dehydrogenase: hadh; enoyl-CoA hydratase / 3-hydroxyacyl-CoA dehydrogenase / 3,2-trans-enoyl-CoA isomerase: ehhadh; 3-hydroxyacyl-CoA dehydrogenase / 3-hydroxy-2-methylbutyryl-CoA dehydrogenase: hsd17b10 (115542768).
  (2S,3S)-3-Hydroxy-2-methylbutanoyl-CoA <=> 2-Methylbut-2-enoyl-CoA. (2S,3S)-3-Hydroxy-2-methylbutanoyl-CoA <=> 2-Methylbut-2-enoyl-CoA + H2O (R04204, EC 4.2.1.17). Catalysed by enoyl-CoA hydratase: echs1; enoyl-CoA hydratase / 3-hydroxyacyl-CoA dehydrogenase / 3,2-trans-enoyl-CoA isomerase: ehhadh; enoyl-CoA hydratase / long-chain 3-hydroxyacyl-CoA dehydrogenase: hadhab.
  Lathosterol <=> 7-Dehydrocholesterol. Lathosterol + 2 Ferrocytochrome b5 + Oxygen + 2 H+ <=> 7-Dehydrocholesterol + 2 Ferricytochrome b5 + 2 H2O (R07215, EC 1.14.19.20). Catalysed by Delta7-sterol 5-desaturase: sc5d, 115551301.
  1,7-Dimethylxanthine <=> 1,7-Dimethyluric acid. 1,7-Dimethylxanthine + Oxygen + H2O <=> 1,7-Dimethyluric acid + Hydrogen peroxide (R07977, EC 1.17.3.2). Catalysed by xanthine dehydrogenase/oxidase: xdh (115542034).
  alpha-D-Glucose <=> alpha-D-Glucose 6-phosphate. alpha-D-Glucose + ADP <=> alpha-D-Glucose 6-phosphate + AMP (R09085, EC 2.7.1.147). Catalysed by ADP-dependent glucokinase: adpgk, adpgk2.
  Very-long-chain (3R)-3-hydroxyacyl-CoA <=> Very-long-chain 3-oxoacyl-CoA. Very-long-chain (3R)-3-hydroxyacyl-CoA + NADP+ <=> Very-long-chain 3-oxoacyl-CoA + NADPH + H+ (R10826, EC 1.1.1.330). Catalysed by 17beta-estradiol 17-dehydrogenase / very-long-chain 3-oxoacyl-CoA reductase: hsd20b2 (115547297), hsd17b12a (115551050), hsd17b12b (115558835).
  Very-long-chain (3R)-3-hydroxyacyl-CoA <=> Very-long-chain trans-2,3-dehydroacyl-CoA. Very-long-chain (3R)-3-hydroxyacyl-CoA <=> Very-long-chain trans-2,3-dehydroacyl-CoA + H2O (R10827, EC 4.2.1.134). Catalysed by very-long-chain (3R)-3-hydroxyacyl-CoA dehydratase: hacd4 (115529471), hacd2 (115532923), hacd1 (115537144), hacd3 (115550809), 115559089.
  UDP-glucose <=> D-Glucose 1-phosphate. UTP + D-Glucose 1-phosphate <=> Diphosphate + UDP-glucose (R00289, EC 2.7.7.9). Catalysed by UTP--glucose-1-phosphate uridylyltransferase: ugp2 (115540948), ugp2b (115559873).
  UDP-glucose <=> Amylose. UDP-glucose + Amylose <=> UDP + Amylose (R00292, EC 2.4.1.11). Catalysed by glycogen synthase: gys2 (115541541), gys1 (115561641); glycogenin: gyg1b (115537557), gyg1a (115543792).
  D-Fructose <=> D-Fructose 6-phosphate. ATP + D-Fructose <=> ADP + D-Fructose 6-phosphate (R00760, EC 2.7.1.1). Catalysed by hexokinase: 115540429, hk2, 115546972, 115558187.
  Sucrose <=> D-Fructose. Sucrose + H2O <=> D-Fructose + D-Glucose (R00801, EC 3.2.1.20). Catalysed by maltase-glucoamylase: si (115561276); lysosomal alpha-glucosidase: gaa (115535598), gaa2 (115540413).
  (S)-3-Methyl-2-oxopentanoic acid + Enzyme N6-(lipoyl)lysine <=> [Dihydrolipoyllysine-residue (2-methylpropanoyl)transferase] S-(2-methylbutanoyl)dihydrolipoyllysine + CO2 (R04225, EC 1.2.4.4). Catalysed by 2-oxoisovalerate dehydrogenase E1 component subunit alpha: bckdha (115560688); 2-oxoisovalerate dehydrogenase E1 component subunit beta: bckdhb (115553501).
  Episterol + 2 Ferrocytochrome b5 + Oxygen + 2 H+ <=> 5,7,24(28)-Ergostatrienol + 2 Ferricytochrome b5 + 2 H2O (R07505). Catalysed by Delta7-sterol 5-desaturase: sc5d, 115551301.
  Enzyme N6-(dihydrolipoyl)lysine + NAD+ <=> Enzyme N6-(lipoyl)lysine + NADH + H+ (R07618, EC 1.8.1.4). Catalysed by dihydrolipoyl dehydrogenase: dld.

Other genes on the map
  pdhx (115550918): dihydrolipoamide dehydrogenase-binding protein of pyruvate dehydrogenase complex [K13997]
  bpnt2 (115549192): Golgi-resident PAP phosphatase [K15759; EC 3.1.3.7]

The pathway described above: Biosynthesis of secondary metabolites - Gadus morhua (Atlantic cod)
KEGG pathway gmh01110

Modules complete in this genome
  C10-C20 isoprenoid biosynthesis, non-plant eukaryotes (M00367)
  C5 isoprenoid biosynthesis, mevalonate pathway (M00095)
